One subsystem of RBC-GEM (akey7/blood-storage-in-silico), a genome-scale metabolic model of an organism or community that the file does not name: 7 reactions and 8 genes.

1. Lactosylceramide 4-alpha-galactosyltransferase, EC 2.4.1.228
   LacCer pool + UDP-galactose => H+ + globotriaosylceramide + UDP  (cytosol)
   Genes: A4GAT

2. Beta-1,3-N-acetylgalactosaminyltransferase 1, EC 2.4.1.79
   globotriaosylceramide + UDP-N-acetyl-D-galactosamine => globoside (P antigen) + H+ + UDP  (cytosol)
   Genes: B3GL1

3. Beta-N-Acetylhexosaminidase, EC 3.2.1.52
   globoside (P antigen) + H2O => N-acetylgalactosamine + globotriaosylceramide  (cytosol)
   Genes: HEXA or HEXB or (HEXA and HEXB)

4. Fucosyltransferase, EC 2.4.1.69
   galactosylgloboside + GDP-L-fucose => GDP + Type IV H antigen (globo-H) + H+  (cytosol)
   Genes: FUT1

5. Histo-blood group ABO system transferase
   Type IV H antigen (globo-H) + UDP-N-acetyl-D-galactosamine => Type IV A antigen (globo-A) + H+ + UDP  (cytosol)
   Genes: BGAT

6. Histo-blood group ABO system transferase
   Type IV H antigen (globo-H) + UDP-galactose => Type IV B antigen (globo-B) + H+ + UDP  (cytosol)
   Genes: BGAT

7. CMP-N-acetylneuraminate-beta-galactosamide-alpha-2,3-sialyltransferase, EC 2.4.99.4
   CMP-N-acetylneuraminate + galactosylgloboside => Monosialylgalactosylgloboside + CMP + H+  (cytosol)
   Genes: SIA4A or SIA4B

Genes: A4GAT, BGAT, B3GL1, FUT1, HEXA, HEXB, SIA4A, SIA4B

Subsystem: Glycosphingolipid biosynthesis - globo and isoglobo series